One subsystem of AGORA2 Escherichia coli FRIK1999, a genome-scale metabolic model of Escherichia coli FRIK1999, version 2.01: 1140 reactions (part 5 of 6).

- 3-(n-Morpholino)Propanesulfonic Acid [extracellular space] ⇌ 3-(n-Morpholino)Propanesulfonic Acid [periplasm]. 3-(n-Morpholino)Propanesulfonic Acid diffusion extracellular to periplasm, no gene assigned.
- ATP [cytosol] + H2O [cytosol] + 3-(n-Morpholino)Propanesulfonic Acid [periplasm] → ADP [cytosol] + H+ [cytosol] + 3-(n-Morpholino)Propanesulfonic Acid [cytosol] + phosphate [cytosol]. MOPS transport via ABC system, periplasmatic, no gene assigned.
- Menaquinone 7 [cytosol] → Menaquinone 7 [periplasm]. Menaquinone 7 secretion, periplasmatic, no gene assigned.
- Menaquinone 7 [extracellular space] ⇌ Menaquinone 7 [periplasm]. Menaquinone 7 diffusion extracellular to periplasm, no gene assigned.
- Morphine 3-Glucuronide [extracellular space] ⇌ Morphine 3-Glucuronide [periplasm]. Morphine 3-Glucuronide diffusion extracellular to periplasm, no gene assigned.
- H+ [periplasm] + Morphine 3-Glucuronide [periplasm] → H+ [cytosol] + Morphine 3-Glucuronide [cytosol]. Glucuronate transport in via proton symport Morphine 3-Glucuronide, periplasmatic, no gene assigned.
- Morphine 6-Glucuronide [extracellular space] ⇌ Morphine 6-Glucuronide [periplasm]. Morphine 6-Glucuronide diffusion extracellular to periplasm, no gene assigned.
- H+ [periplasm] + Morphine 6-Glucuronide [periplasm] → H+ [cytosol] + Morphine 6-Glucuronide [cytosol]. Glucuronate transport in via proton symport Morphine 6-Glucuronide, periplasmatic, no gene assigned.
- Morphine [cytosol] → Morphine [periplasm]. beta-glucuronidase reaction product export Morphine, periplasmatic, no gene assigned.
- Morphine [extracellular space] ⇌ Morphine [periplasm]. Morphine diffusion extracellular to periplasm, no gene assigned.
- methanesulfonate [extracellular space] ⇌ methanesulfonate [periplasm]. methanesulfonate diffusion extracellular to periplasm, no gene assigned.
- ATP [cytosol] + H2O [cytosol] + methanesulfonate [periplasm] → ADP [cytosol] + H+ [cytosol] + methanesulfonate [cytosol] + phosphate [cytosol]. methanesulfonate transport via ABC system (periplasm), periplasmatic, no gene assigned.
- 5-Methyltetrahydrofolate [cytosol] → 5-Methyltetrahydrofolate [periplasm]. Transport of Thf, Extracellular , periplasmatic, no gene assigned.
- Metronidazole Beta-D-Glucuronide [extracellular space] ⇌ Metronidazole Beta-D-Glucuronide [periplasm]. Metronidazole Beta-D-Glucuronide diffusion extracellular to periplasm, no gene assigned.
- H+ [periplasm] + Metronidazole Beta-D-Glucuronide [periplasm] → H+ [cytosol] + Metronidazole Beta-D-Glucuronide [cytosol]. Glucuronate transport in via proton symport Metronidazole Beta-D-Glucuronide, periplasmatic, no gene assigned.
- Metronidazole [cytosol] → Metronidazole [periplasm]. beta-glucuronidase reaction product export Metronidazole, periplasmatic, no gene assigned.
- Metronidazole [extracellular space] ⇌ Metronidazole [periplasm]. Metronidazole diffusion extracellular to periplasm, no gene assigned.
- Sodium [extracellular space] ⇌ Sodium [periplasm]. Sodium diffusion extracellular to periplasm, no gene assigned.
- H+ [cytosol] + Nicotinate [cytosol] ⇌ H+ [periplasm] + Nicotinate [periplasm]. Nicotinic acid transport by proton symport reversible, periplasmatic, no gene assigned.
- Nicotinate [extracellular space] ⇌ Nicotinate [periplasm]. Nicotinate diffusion extracellular to periplasm, no gene assigned.
- H+ [periplasm] + Sodium [cytosol] ⇌ H+ [cytosol] + Sodium [periplasm]. Sodium Proton Antiporter (H:Na Is 1:1), periplasmatic, no gene assigned.
- H+ [cytosol] + Nicotinamide [cytosol] ⇌ H+ [periplasm] + Nicotinamide [periplasm]. Nicotinamide transport by proton symport reversible, periplasmatic, no gene assigned.
- Nicotinamide [extracellular space] ⇌ Nicotinamide [periplasm]. Nicotinamide diffusion extracellular to periplasm, no gene assigned.
- Nitrosochloramphenicol [extracellular space] ⇌ Nitrosochloramphenicol [periplasm]. Nitrosochloramphenicol diffusion extracellular to periplasm, no gene assigned.
- Ammonium [periplasm] ⇌ Ammonium [cytosol]. Transport of Ammonium ion, periplasmatic, no gene assigned.
- Ammonium [extracellular space] ⇌ Ammonium [periplasm]. Ammonium diffusion extracellular to periplasm, no gene assigned.
- NMN [extracellular space] ⇌ NMN [periplasm]. NMN diffusion extracellular to periplasm, no gene assigned.
- NMN [periplasm] → NMN [cytosol]. NMN permease, periplasmatic, no gene assigned.
- Nitrite [extracellular space] ⇌ Nitrite [periplasm]. Nitrite diffusion extracellular to periplasm, no gene assigned.
- H+ [periplasm] + Nitrite [periplasm] → H+ [cytosol] + Nitrite [cytosol]. nitrite transport in via proton symport, irreversible, periplasmatic, no gene assigned.
- Nitrite [cytosol] + Nitrate [periplasm] → Nitrite [periplasm] + Nitrate [cytosol]. nitrate transport in via nitrite antiport, periplasmatic, no gene assigned.
- Nitrate [extracellular space] ⇌ Nitrate [periplasm]. Nitrate diffusion extracellular to periplasm, no gene assigned.
- ATP [cytosol] + H2O [cytosol] + Nitrate [periplasm] → ADP [cytosol] + H+ [cytosol] + Nitrate [cytosol] + phosphate [cytosol]. nitrate transport via ABC system, periplasmatic (EC 3.6.3.26), no gene assigned.
- H+ [periplasm] + Nitrate [periplasm] → H+ [cytosol] + Nitrate [cytosol]. nitrate transport in via proton symport, periplasmatic, no gene assigned.
- Nisoldipine (M5) Glucuronide [extracellular space] ⇌ Nisoldipine (M5) Glucuronide [periplasm]. Nisoldipine (M5) Glucuronide diffusion extracellular to periplasm, no gene assigned.
- H+ [periplasm] + Nisoldipine (M5) Glucuronide [periplasm] → H+ [cytosol] + Nisoldipine (M5) Glucuronide [cytosol]. Glucuronate transport in via proton symport Nisoldipine (M5) Glucuronide, periplasmatic, no gene assigned.
- Nisoldipine (M5) [cytosol] → Nisoldipine (M5) [periplasm]. beta-glucuronidase reaction product export Nisoldipine (M5), periplasmatic, no gene assigned.
- Nisoldipine (M5) [extracellular space] ⇌ Nisoldipine (M5) [periplasm]. Nisoldipine (M5) diffusion extracellular to periplasm, no gene assigned.
- Norverapamil Glucuronide [extracellular space] ⇌ Norverapamil Glucuronide [periplasm]. Norverapamil Glucuronide diffusion extracellular to periplasm, no gene assigned.
- H+ [periplasm] + Norverapamil Glucuronide [periplasm] → H+ [cytosol] + Norverapamil Glucuronide [cytosol]. Glucuronate transport in via proton symport Norverapamil Glucuronide, periplasmatic, no gene assigned.
- Norverapamil [extracellular space] ⇌ Norverapamil [periplasm]. Norverapamil diffusion extracellular to periplasm, no gene assigned.
- Nitrazepam, Benzalin, Neozepam [extracellular space] ⇌ Nitrazepam, Benzalin, Neozepam [periplasm]. Nitrazepam, Benzalin, Neozepam diffusion extracellular to periplasm, no gene assigned.
- N-Hydroxylated Phenacetin Glucuronide [extracellular space] ⇌ N-Hydroxylated Phenacetin Glucuronide [periplasm]. N-Hydroxylated Phenacetin Glucuronide diffusion extracellular to periplasm, no gene assigned.
- N-Hydroxylated Phenacetin Glucuronide [periplasm] + H+ [periplasm] → N-Hydroxylated Phenacetin Glucuronide [cytosol] + H+ [cytosol]. Glucuronate transport in via proton symport N-Hydroxylated Phenacetin Glucuronide, periplasmatic, no gene assigned.
- N-Hydroxylated Phenacetin [cytosol] → N-Hydroxylated Phenacetin [periplasm]. beta-glucuronidase reaction product export N-Hydroxylated Phenacetin, periplasmatic, no gene assigned.
- N-Hydroxylated Phenacetin [extracellular space] ⇌ N-Hydroxylated Phenacetin [periplasm]. N-Hydroxylated Phenacetin diffusion extracellular to periplasm, no gene assigned.
- O2 [periplasm] → O2 [cytosol]. O2 transport in via diffusion, periplasmatic, no gene assigned.
- O2 [extracellular space] ⇌ O2 [periplasm]. O2 diffusion extracellular to periplasm, no gene assigned.
- octadecanoate (n-C18:0) [extracellular space] ⇌ octadecanoate (n-C18:0) [periplasm]. octadecanoate (n-C18:0) diffusion extracellular to periplasm, no gene assigned.
- H+ [periplasm] + octadecanoate (n-C18:0) [periplasm] → H+ [cytosol] + octadecanoate (n-C18:0) [cytosol]. Octadecanoate transport via proton symport, periplasmatic, no gene assigned.
- O-Desmethylepigalantamine Glucuronide [extracellular space] ⇌ O-Desmethylepigalantamine Glucuronide [periplasm]. O-Desmethylepigalantamine Glucuronide diffusion extracellular to periplasm, no gene assigned.
- H+ [periplasm] + O-Desmethylepigalantamine Glucuronide [periplasm] → H+ [cytosol] + O-Desmethylepigalantamine Glucuronide [cytosol]. Glucuronate transport in via proton symport O-Desmethylepigalantamine Glucuronide, periplasmatic, no gene assigned.
- O-Desmethylepigalantamine [cytosol] → O-Desmethylepigalantamine [periplasm]. beta-glucuronidase reaction product export O-Desmethylepigalantamine, periplasmatic, no gene assigned.
- O-Desmethylepigalantamine [extracellular space] ⇌ O-Desmethylepigalantamine [periplasm]. O-Desmethylepigalantamine diffusion extracellular to periplasm, no gene assigned.
- O-Desmethylgalantamine Glucuronide [extracellular space] ⇌ O-Desmethylgalantamine Glucuronide [periplasm]. O-Desmethylgalantamine Glucuronide diffusion extracellular to periplasm, no gene assigned.
- H+ [periplasm] + O-Desmethylgalantamine Glucuronide [periplasm] → H+ [cytosol] + O-Desmethylgalantamine Glucuronide [cytosol]. Glucuronate transport in via proton symport O-Desmethylgalantamine Glucuronide, periplasmatic, no gene assigned.
- O-Desmethylgalantamine [cytosol] → O-Desmethylgalantamine [periplasm]. beta-glucuronidase reaction product export O-Desmethylgalantamine, periplasmatic, no gene assigned.
- O-Desmethylgalantamine [extracellular space] ⇌ O-Desmethylgalantamine [periplasm]. O-Desmethylgalantamine diffusion extracellular to periplasm, no gene assigned.
- Etravarine Monohydroxylated Glucuronide (M7) [extracellular space] ⇌ Etravarine Monohydroxylated Glucuronide (M7) [periplasm]. Etravarine Monohydroxylated Glucuronide (M7) diffusion extracellular to periplasm, no gene assigned.
- H+ [periplasm] + Etravarine Monohydroxylated Glucuronide (M7) [periplasm] → H+ [cytosol] + Etravarine Monohydroxylated Glucuronide (M7) [cytosol]. Glucuronate transport in via proton symport Etravarine Monohydroxylated Glucuronide (M7), periplasmatic, no gene assigned.
- Etravarine Monohydroxylated (M1, M2, M3) [cytosol] → Etravarine Monohydroxylated (M1, M2, M3) [periplasm]. beta-glucuronidase reaction product export Etravarine Monohydroxylated (M1  M2  M3), periplasmatic, no gene assigned.
- Etravarine Monohydroxylated (M1, M2, M3) [extracellular space] ⇌ Etravarine Monohydroxylated (M1, M2, M3) [periplasm]. Etravarine Monohydroxylated (M1, M2, M3) diffusion extracellular to periplasm, no gene assigned.
- Phenobarbital O-Glucuronide [extracellular space] ⇌ Phenobarbital O-Glucuronide [periplasm]. Phenobarbital O-Glucuronide diffusion extracellular to periplasm, no gene assigned.
- H+ [periplasm] + Phenobarbital O-Glucuronide [periplasm] → H+ [cytosol] + Phenobarbital O-Glucuronide [cytosol]. Glucuronate transport in via proton symport Phenobarbital O-Glucuronide, periplasmatic, no gene assigned.
- P-Hydroxyphenobarbital [cytosol] → P-Hydroxyphenobarbital [periplasm]. beta-glucuronidase reaction product export P-Hydroxyphenobarbital, periplasmatic, no gene assigned.
- P-Hydroxyphenobarbital [extracellular space] ⇌ P-Hydroxyphenobarbital [periplasm]. P-Hydroxyphenobarbital diffusion extracellular to periplasm, no gene assigned.
- oxalate(2-) [cytosol] → oxalate(2-) [periplasm]. Oxalate secretion by diffusion, periplasmatic, no gene assigned.
- oxalate(2-) [extracellular space] ⇌ oxalate(2-) [periplasm]. oxalate(2-) diffusion extracellular to periplasm, no gene assigned.
- phenylacetate [extracellular space] ⇌ phenylacetate [periplasm]. phenylacetate diffusion extracellular to periplasm, no gene assigned.
- H+ [periplasm] + phenylacetate [periplasm] ⇌ H+ [cytosol] + phenylacetate [cytosol]. phenylacetate transport in via proton symporter, periplasmatic, no gene assigned.
- Lead [extracellular space] ⇌ Lead [periplasm]. Lead diffusion extracellular to periplasm, no gene assigned.
- ATP [cytosol] + H2O [cytosol] + Lead [cytosol] → ADP [cytosol] + H+ [cytosol] + Lead [periplasm] + phosphate [cytosol]. Lead (Pb+2) ABC transporter, periplasmatic, no gene assigned.
- p-Cresol [extracellular space] ⇌ p-Cresol [periplasm]. p-Cresol diffusion extracellular to periplasm, no gene assigned.
- H+ [periplasm] + p-Cresol [periplasm] ⇌ H+ [cytosol] + p-Cresol [cytosol]. p-cresol transport via proton symport, periplasmatic, no gene assigned.
- Protoheme [extracellular space] ⇌ Protoheme [periplasm]. Protoheme diffusion extracellular to periplasm, no gene assigned.
- ATP [cytosol] + H2O [cytosol] + Protoheme [periplasm] → ADP [cytosol] + H+ [cytosol] + Protoheme [cytosol] + phosphate [cytosol]. Heme transport via ABC system, periplasmatic, no gene assigned.
- L-phenylalanine [extracellular space] ⇌ L-phenylalanine [periplasm]. L-phenylalanine diffusion extracellular to periplasm, no gene assigned.
- H+ [periplasm] + L-phenylalanine [periplasm] → H+ [cytosol] + L-phenylalanine [cytosol]. L-phenylalanine transport via proton symport, periplasmatic, no gene assigned.
- L-phenylalanine [periplasm] ⇌ L-phenylalanine [cytosol]. Transport of L-Phenylalanine  via Diffusion, periplasmatic, no gene assigned.
- 3-(3-Hydroxyphenyl)Propionate Glucuronide [extracellular space] ⇌ 3-(3-Hydroxyphenyl)Propionate Glucuronide [periplasm]. 3-(3-Hydroxyphenyl)Propionate Glucuronide diffusion extracellular to periplasm, no gene assigned.
- H+ [periplasm] + 3-(3-Hydroxyphenyl)Propionate Glucuronide [periplasm] → H+ [cytosol] + 3-(3-Hydroxyphenyl)Propionate Glucuronide [cytosol]. Glucuronate transport in via proton symport 3-(3-Hydroxyphenyl)Propionate Glucuronide, periplasmatic, no gene assigned.
- p-hydroxyphenylpropionic acid [cytosol] → p-hydroxyphenylpropionic acid [periplasm]. beta-glucuronidase reaction product export 3-(3-hydroxyphenyl)propionate, periplasmatic, no gene assigned.
- p-hydroxyphenylpropionic acid [extracellular space] ⇌ p-hydroxyphenylpropionic acid [periplasm]. p-hydroxyphenylpropionic acid diffusion extracellular to periplasm, no gene assigned.
- Phenacetin Glucuronide [extracellular space] ⇌ Phenacetin Glucuronide [periplasm]. Phenacetin Glucuronide diffusion extracellular to periplasm, no gene assigned.
- H+ [periplasm] + Phenacetin Glucuronide [periplasm] → H+ [cytosol] + Phenacetin Glucuronide [cytosol]. Glucuronate transport in via proton symport Phenacetin Glucuronide, periplasmatic, no gene assigned.
- Pimelate [extracellular space] ⇌ Pimelate [periplasm]. Pimelate diffusion extracellular to periplasm, no gene assigned.
- Pimelate [periplasm] ⇌ Pimelate [cytosol]. pimelate transport via diffusion, reversible, periplasmatic, no gene assigned.
- ATP [cytosol] + H2O [cytosol] + phosphate [periplasm] → ADP [cytosol] + H+ [cytosol] + 2 phosphate [cytosol]. phosphate transport via ABC system, periplasmatic, no gene assigned.
- H+ [periplasm] + phosphate [periplasm] → H+ [cytosol] + phosphate [cytosol]. PIt6b irreversible, periplasmatic, no gene assigned.
- 3 Sodium [periplasm] + phosphate [periplasm] → 3 Sodium [cytosol] + phosphate [cytosol]. PIt7ir, periplasmatic, no gene assigned.
- phosphate [extracellular space] ⇌ phosphate [periplasm]. hydrogenphosphate diffusion extracellular to periplasm, no gene assigned.
- (R)-Pantothenate [extracellular space] ⇌ (R)-Pantothenate [periplasm]. (R)-Pantothenate diffusion extracellular to periplasm, no gene assigned.
- Sodium [periplasm] + (R)-Pantothenate [periplasm] → Sodium [cytosol] + (R)-Pantothenate [cytosol]. Pantothenate sodium symporter, periplasmatic, no gene assigned.
- H+ [cytosol] + Propionate [cytosol] ⇌ H+ [periplasm] + Propionate [periplasm]. Propionate transport via proton symport reversible, periplasmatic, no gene assigned.
- Propionate [extracellular space] ⇌ Propionate [periplasm]. propionate diffusion extracellular to periplasm, no gene assigned.
- Diphosphate [cytosol] → Diphosphate [periplasm]. Diphosphate exporter, periplasmatic, no gene assigned.
- Diphosphate [extracellular space] ⇌ Diphosphate [periplasm]. Diphosphate diffusion extracellular to periplasm, no gene assigned.
- Phenylpropanoate [extracellular space] ⇌ Phenylpropanoate [periplasm]. Phenylpropanoate diffusion extracellular to periplasm, no gene assigned.
- H+ [periplasm] + Phenylpropanoate [periplasm] ⇌ H+ [cytosol] + Phenylpropanoate [cytosol]. 3-phenylpropionate transport via proton symport, reversible, periplasmatic, no gene assigned.
- Probenecid Acyl Beta-D-Glucuronide [extracellular space] ⇌ Probenecid Acyl Beta-D-Glucuronide [periplasm]. Probenecid Acyl Beta-D-Glucuronide diffusion extracellular to periplasm, no gene assigned.
- H+ [periplasm] + Probenecid Acyl Beta-D-Glucuronide [periplasm] → H+ [cytosol] + Probenecid Acyl Beta-D-Glucuronide [cytosol]. Glucuronate transport in via proton symport Probenecid Acyl Beta-D-Glucuronide, periplasmatic, no gene assigned.
- Probenecid [cytosol] → Probenecid [periplasm]. beta-glucuronidase reaction product export Probenecid, periplasmatic, no gene assigned.
- Probenecid [extracellular space] ⇌ Probenecid [periplasm]. Probenecid diffusion extracellular to periplasm, no gene assigned.
- Prontosil Glucuronide [extracellular space] ⇌ Prontosil Glucuronide [periplasm]. Prontosil Glucuronide diffusion extracellular to periplasm, no gene assigned.
- H+ [periplasm] + Prontosil Glucuronide [periplasm] → H+ [cytosol] + Prontosil Glucuronide [cytosol]. Glucuronate transport in via proton symport Prontosil Glucuronide, periplasmatic, no gene assigned.
- Prontosil [cytosol] → Prontosil [periplasm]. beta-glucuronidase reaction product export Prontosil, periplasmatic, no gene assigned.
- Prontosil [extracellular space] ⇌ Prontosil [periplasm]. Prontosil diffusion extracellular to periplasm, no gene assigned.
- Propranolol Glucuronide [extracellular space] ⇌ Propranolol Glucuronide [periplasm]. Propranolol Glucuronide diffusion extracellular to periplasm, no gene assigned.
- H+ [periplasm] + Propranolol Glucuronide [periplasm] → H+ [cytosol] + Propranolol Glucuronide [cytosol]. Glucuronate transport in via proton symport Propranolol Glucuronide, periplasmatic, no gene assigned.
- Propranolol [cytosol] → Propranolol [periplasm]. beta-glucuronidase reaction product export Propranolol, periplasmatic, no gene assigned.
- Propranolol [extracellular space] ⇌ Propranolol [periplasm]. Propranolol diffusion extracellular to periplasm, no gene assigned.
- L-proline [extracellular space] ⇌ L-proline [periplasm]. L-proline diffusion extracellular to periplasm, no gene assigned.
- L-proline [periplasm] ⇌ L-proline [cytosol]. Transport of Proline via Pat4, periplasmatic, no gene assigned.
- ATP [cytosol] + H2O [cytosol] + L-proline [periplasm] → ADP [cytosol] + H+ [cytosol] + phosphate [cytosol] + L-proline [cytosol]. L-proline transport via ABC system, periplasmatic, no gene assigned.
- H+ [periplasm] + L-proline [periplasm] → H+ [cytosol] + L-proline [cytosol]. L proline transport in via proton symport, periplasmatic, no gene assigned.
- Sodium [periplasm] + L-proline [periplasm] → Sodium [cytosol] + L-proline [cytosol]. Na+/Proline-L Symporter, periplasmatic, no gene assigned.
- Paroxetine Mii Glucuronide [extracellular space] ⇌ Paroxetine Mii Glucuronide [periplasm]. Paroxetine Mii Glucuronide diffusion extracellular to periplasm, no gene assigned.
- H+ [periplasm] + Paroxetine Mii Glucuronide [periplasm] → H+ [cytosol] + Paroxetine Mii Glucuronide [cytosol]. Glucuronate transport in via proton symport Paroxetine Mii Glucuronide, periplasmatic, no gene assigned.
- Paroxetine Mii [cytosol] → Paroxetine Mii [periplasm]. beta-glucuronidase reaction product export Paroxetine Mii, periplasmatic, no gene assigned.
- Paroxetine Mii [extracellular space] ⇌ Paroxetine Mii [periplasm]. Paroxetine Mii diffusion extracellular to periplasm, no gene assigned.
- Paroxetine Mi Glucuronide [extracellular space] ⇌ Paroxetine Mi Glucuronide [periplasm]. Paroxetine Mi Glucuronide diffusion extracellular to periplasm, no gene assigned.
- H+ [periplasm] + Paroxetine Mi Glucuronide [periplasm] → H+ [cytosol] + Paroxetine Mi Glucuronide [cytosol]. Glucuronate transport in via proton symport Paroxetine Mi Glucuronide, periplasmatic, no gene assigned.
- Paroxetine Mi [cytosol] → Paroxetine Mi [periplasm]. beta-glucuronidase reaction product export Paroxetine Mi, periplasmatic, no gene assigned.
- Paroxetine Mi [extracellular space] ⇌ Paroxetine Mi [periplasm]. Paroxetine Mi diffusion extracellular to periplasm, no gene assigned.
- pitavastatin-glucuronide [extracellular space] ⇌ pitavastatin-glucuronide [periplasm]. pitavastatin-glucuronide diffusion extracellular to periplasm, no gene assigned.
- H+ [periplasm] + pitavastatin-glucuronide [periplasm] → H+ [cytosol] + pitavastatin-glucuronide [cytosol]. Glucuronate transport in via proton symport pitavastatin-glucuronide, periplasmatic, no gene assigned.
- pitavastatin [cytosol] → pitavastatin [periplasm]. beta-glucuronidase reaction product export pitavastatin, periplasmatic, no gene assigned.
- pitavastatin [extracellular space] ⇌ pitavastatin [periplasm]. pitavastatin diffusion extracellular to periplasm, no gene assigned.
- pravastatin glucuronide [extracellular space] ⇌ pravastatin glucuronide [periplasm]. pravastatin glucuronide diffusion extracellular to periplasm, no gene assigned.
- H+ [periplasm] + pravastatin glucuronide [periplasm] → H+ [cytosol] + pravastatin glucuronide [cytosol]. Glucuronate transport in via proton symport pravastatin glucuronide, periplasmatic, no gene assigned.
- pravastatin [cytosol] → pravastatin [periplasm]. beta-glucuronidase reaction product export pravastatin, periplasmatic, no gene assigned.
- pravastatin [extracellular space] ⇌ pravastatin [periplasm]. pravastatin diffusion extracellular to periplasm, no gene assigned.
- Pyridoxamine [extracellular space] ⇌ Pyridoxamine [periplasm]. Pyridoxamine diffusion extracellular to periplasm, no gene assigned.
- ATP [cytosol] + H2O [cytosol] + Pyridoxamine [periplasm] → ADP [cytosol] + H+ [cytosol] + phosphate [cytosol] + Pyridoxamine [cytosol]. Pyridoxamine transport via ECF transporter, periplasmatic, no gene assigned.
- Pyridoxine [extracellular space] ⇌ Pyridoxine [periplasm]. Pyridoxine diffusion extracellular to periplasm, no gene assigned.
- ATP [cytosol] + H2O [cytosol] + Pyridoxine [periplasm] → ADP [cytosol] + H+ [cytosol] + phosphate [cytosol] + Pyridoxine [cytosol]. Pyridoxine transport via ECF transporter, periplasmatic, no gene assigned.
- Pyridoxal [extracellular space] ⇌ Pyridoxal [periplasm]. Pyridoxal diffusion extracellular to periplasm, no gene assigned.
- ATP [cytosol] + H2O [cytosol] + Pyridoxal [periplasm] → ADP [cytosol] + H+ [cytosol] + phosphate [cytosol] + Pyridoxal [cytosol]. Pyridoxal transport via ECF transporter, periplasmatic, no gene assigned.
- Lactam N-Glucuronide Of R406 [extracellular space] ⇌ Lactam N-Glucuronide Of R406 [periplasm]. Lactam N-Glucuronide Of R406 diffusion extracellular to periplasm, no gene assigned.
- H+ [periplasm] + Lactam N-Glucuronide Of R406 [periplasm] → H+ [cytosol] + Lactam N-Glucuronide Of R406 [cytosol]. Glucuronate transport in via proton symport Lactam N-Glucuronide Of R406, periplasmatic, no gene assigned.
- R406 [cytosol] → R406 [periplasm]. beta-glucuronidase reaction product export R406, periplasmatic, no gene assigned.
- R406 [extracellular space] ⇌ R406 [periplasm]. R406 diffusion extracellular to periplasm, no gene assigned.
- Glucuronide R529 [extracellular space] ⇌ Glucuronide R529 [periplasm]. Glucuronide R529 diffusion extracellular to periplasm, no gene assigned.
- H+ [periplasm] + Glucuronide R529 [periplasm] → H+ [cytosol] + Glucuronide R529 [cytosol]. Glucuronate transport in via proton symport Glucuronide R529, periplasmatic, no gene assigned.
- R529 [cytosol] → R529 [periplasm]. beta-glucuronidase reaction product export R529, periplasmatic, no gene assigned.
- R529 [extracellular space] ⇌ R529 [periplasm]. R529 diffusion extracellular to periplasm, no gene assigned.
- R788 (Fostamatinib) [extracellular space] ⇌ R788 (Fostamatinib) [periplasm]. R788 (Fostamatinib) diffusion extracellular to periplasm, no gene assigned.
- regorafenib-N-ß-glucuronide [extracellular space] ⇌ regorafenib-N-ß-glucuronide [periplasm]. regorafenib-N-?î?Ö-glucuronide diffusion extracellular to periplasm, no gene assigned.
- H+ [periplasm] + regorafenib-N-ß-glucuronide [periplasm] → H+ [cytosol] + regorafenib-N-ß-glucuronide [cytosol]. Glucuronate transport in via proton symport regorafenib-glucuronide, periplasmatic, no gene assigned.
- Regorafenib [cytosol] → Regorafenib [periplasm]. beta-glucuronidase reaction product export regorafenib, periplasmatic, no gene assigned.
- Regorafenib [extracellular space] ⇌ Regorafenib [periplasm]. Regorafenib diffusion extracellular to periplasm, no gene assigned.
- Repaglinide Acyl-Beta-D-Glucuronide [extracellular space] ⇌ Repaglinide Acyl-Beta-D-Glucuronide [periplasm]. Repaglinide Acyl-Beta-D-Glucuronide diffusion extracellular to periplasm, no gene assigned.
- H+ [periplasm] + Repaglinide Acyl-Beta-D-Glucuronide [periplasm] → H+ [cytosol] + Repaglinide Acyl-Beta-D-Glucuronide [cytosol]. Glucuronate transport in via proton symport Repaglinide Acyl-Beta-D-Glucuronide, periplasmatic, no gene assigned.
- Repaglinide [cytosol] → Repaglinide [periplasm]. beta-glucuronidase reaction product export Repaglinide, periplasmatic, no gene assigned.
- Repaglinide [extracellular space] ⇌ Repaglinide [periplasm]. Repaglinide diffusion extracellular to periplasm, no gene assigned.
- Riboflavin [extracellular space] ⇌ Riboflavin [periplasm]. Riboflavin diffusion extracellular to periplasm, no gene assigned.
- H+ [periplasm] + Riboflavin [periplasm] ⇌ H+ [cytosol] + Riboflavin [cytosol]. riboflavin transport in via proton symport reversible, periplasmatic, no gene assigned.
- D-ribose [extracellular space] ⇌ D-ribose [periplasm]. D-ribose diffusion extracellular to periplasm, no gene assigned.
- ATP [cytosol] + H2O [cytosol] + D-ribose [periplasm] → ADP [cytosol] + H+ [cytosol] + phosphate [cytosol] + D-ribose [cytosol]. D-ribose transport via ABC system, periplasmatic (EC 3.6.3.17), no gene assigned.
- ATP [cytosol] + H2O [cytosol] + D-ribose [cytosol] → ADP [cytosol] + H+ [cytosol] + phosphate [cytosol] + D-ribose [periplasm]. D-ribose transport out via ABC system, periplasmatic, no gene assigned.
- SKF 104557 Carbamyl Glucuronide [extracellular space] ⇌ SKF 104557 Carbamyl Glucuronide [periplasm]. SKF 104557 Carbamyl Glucuronide diffusion extracellular to periplasm, no gene assigned.
- H+ [periplasm] + SKF 104557 Carbamyl Glucuronide [periplasm] → H+ [cytosol] + SKF 104557 Carbamyl Glucuronide [cytosol]. Glucuronate transport in via proton symport SKF 104557 Carbamyl Glucuronide, periplasmatic, no gene assigned.
- SKF 104557 (N-Despropyl Ropinirole) [cytosol] → SKF 104557 (N-Despropyl Ropinirole) [periplasm]. beta-glucuronidase reaction product export SKF 104557  (N-Despropyl Ropinirole), periplasmatic, no gene assigned.
- SKF 104557 (N-Despropyl Ropinirole) [extracellular space] ⇌ SKF 104557 (N-Despropyl Ropinirole) [periplasm]. SKF 104557  (N-Despropyl Ropinirole) diffusion extracellular to periplasm, no gene assigned.
- SKF 96990 Glucuronide [extracellular space] ⇌ SKF 96990 Glucuronide [periplasm]. SKF 96990 Glucuronide diffusion extracellular to periplasm, no gene assigned.
- H+ [periplasm] + SKF 96990 Glucuronide [periplasm] → H+ [cytosol] + SKF 96990 Glucuronide [cytosol]. Glucuronate transport in via proton symport SKF 96990 Glucuronide, periplasmatic, no gene assigned.
- SKF 96990 [cytosol] → SKF 96990 [periplasm]. beta-glucuronidase reaction product export SKF 96990, periplasmatic, no gene assigned.
- SKF 96990 [extracellular space] ⇌ SKF 96990 [periplasm]. SKF 96990 diffusion extracellular to periplasm, no gene assigned.
- SKF 89124 Glucuronide [extracellular space] ⇌ SKF 89124 Glucuronide [periplasm]. SKF 89124 Glucuronide diffusion extracellular to periplasm, no gene assigned.
- H+ [periplasm] + SKF 89124 Glucuronide [periplasm] → H+ [cytosol] + SKF 89124 Glucuronide [cytosol]. Glucuronate transport in via proton symport SKF 89124 Glucuronide, periplasmatic, no gene assigned.
- Hydroxy Ropinirole [cytosol] → Hydroxy Ropinirole [periplasm]. beta-glucuronidase reaction product export Hydroxy Ropinirole, periplasmatic, no gene assigned.
- Hydroxy Ropinirole [extracellular space] ⇌ Hydroxy Ropinirole [periplasm]. Hydroxy Ropinirole diffusion extracellular to periplasm, no gene assigned.
- rosuvastatin-glucuronide [extracellular space] ⇌ rosuvastatin-glucuronide [periplasm]. rosuvastatin-glucuronide diffusion extracellular to periplasm, no gene assigned.
- H+ [periplasm] + rosuvastatin-glucuronide [periplasm] → H+ [cytosol] + rosuvastatin-glucuronide [cytosol]. Glucuronate transport in via proton symport rosuvastatin-glucuronide, periplasmatic, no gene assigned.
- rosuvastatin [cytosol] → rosuvastatin [periplasm]. beta-glucuronidase reaction product export rosuvastatin, periplasmatic, no gene assigned.
- rosuvastatin [extracellular space] ⇌ rosuvastatin [periplasm]. rosuvastatin diffusion extracellular to periplasm, no gene assigned.
- R-6-Hydroxywarfarin Glucuronate [extracellular space] ⇌ R-6-Hydroxywarfarin Glucuronate [periplasm]. R-6-Hydroxywarfarin Glucuronate diffusion extracellular to periplasm, no gene assigned.
- R-6-Hydroxywarfarin Glucuronate [periplasm] + H+ [periplasm] → R-6-Hydroxywarfarin Glucuronate [cytosol] + H+ [cytosol]. Glucuronate transport in via proton symport R-6-Hydroxywarfarin Glucuronate, periplasmatic, no gene assigned.
- R-6-Hydroxywarfarin [cytosol] → R-6-Hydroxywarfarin [periplasm]. beta-glucuronidase reaction product export R-6-Hydroxywarfarin, periplasmatic, no gene assigned.
- R-6-Hydroxywarfarin [extracellular space] ⇌ R-6-Hydroxywarfarin [periplasm]. R-6-Hydroxywarfarin diffusion extracellular to periplasm, no gene assigned.
- R-7-Hydroxy Warfarin Glucuronate [extracellular space] ⇌ R-7-Hydroxy Warfarin Glucuronate [periplasm]. R-7-Hydroxy Warfarin Glucuronate diffusion extracellular to periplasm, no gene assigned.
- R-7-Hydroxy Warfarin Glucuronate [periplasm] + H+ [periplasm] → R-7-Hydroxy Warfarin Glucuronate [cytosol] + H+ [cytosol]. Glucuronate transport in via proton symport R-7-Hydroxy Warfarin Glucuronate, periplasmatic, no gene assigned.
- R-7-Hydroxywarfarin [cytosol] → R-7-Hydroxywarfarin [periplasm]. beta-glucuronidase reaction product export R-7-Hydroxywarfarin, periplasmatic, no gene assigned.
- R-7-Hydroxywarfarin [extracellular space] ⇌ R-7-Hydroxywarfarin [periplasm]. R-7-Hydroxywarfarin diffusion extracellular to periplasm, no gene assigned.
- R-8-Hydroxywarfarin Glucuronate [extracellular space] ⇌ R-8-Hydroxywarfarin Glucuronate [periplasm]. R-8-Hydroxywarfarin Glucuronate diffusion extracellular to periplasm, no gene assigned.
- R-8-Hydroxywarfarin Glucuronate [periplasm] + H+ [periplasm] → R-8-Hydroxywarfarin Glucuronate [cytosol] + H+ [cytosol]. Glucuronate transport in via proton symport R-8-Hydroxywarfarin Glucuronate, periplasmatic, no gene assigned.
- R-8-Hydroxywarfarin [cytosol] → R-8-Hydroxywarfarin [periplasm]. beta-glucuronidase reaction product export R-8-Hydroxywarfarin, periplasmatic, no gene assigned.
- R-8-Hydroxywarfarin [extracellular space] ⇌ R-8-Hydroxywarfarin [periplasm]. R-8-Hydroxywarfarin diffusion extracellular to periplasm, no gene assigned.
- Salicin [extracellular space] ⇌ Salicin [periplasm]. Salicin diffusion extracellular to periplasm, no gene assigned.
- Phosphoenolpyruvate [cytosol] + Salicin [periplasm] → Pyruvate [cytosol] + Salicin 6-phosphate [cytosol]. salicin transport via PEP:Pyr PTS, periplasmatic, no gene assigned.
- D-glucitol [extracellular space] ⇌ D-glucitol [periplasm]. D-glucitol diffusion extracellular to periplasm, no gene assigned.
- Phosphoenolpyruvate [cytosol] + D-glucitol [periplasm] → Pyruvate [cytosol] + D-Sorbitol 6-phosphate [cytosol]. D sorbitol transport via PEPPyr PTS, periplasmatic, no gene assigned.
- Sb-611855 (Intermediate Of M3) [cytosol] → Sb-611855 (Intermediate Of M3) [periplasm]. beta-glucuronidase reaction product export Sb-611855 (Intermediate Of M3), periplasmatic, no gene assigned.
- Sb-611855 (Intermediate Of M3) [extracellular space] ⇌ Sb-611855 (Intermediate Of M3) [periplasm]. Sb-611855 (Intermediate Of M3) diffusion extracellular to periplasm, no gene assigned.
- Sb_Y (Intermediate Of M4) [cytosol] → Sb_Y (Intermediate Of M4) [periplasm]. beta-glucuronidase reaction product export Sb_Y (Intermediate Of M4), periplasmatic, no gene assigned.
- Sb_Y (Intermediate Of M4) [extracellular space] ⇌ Sb_Y (Intermediate Of M4) [periplasm]. Sb_Y (Intermediate Of M4) diffusion extracellular to periplasm, no gene assigned.
- SCH 488128 [extracellular space] ⇌ SCH 488128 [periplasm]. SCH 488128 diffusion extracellular to periplasm, no gene assigned.
- H+ [periplasm] + SCH 488128 [periplasm] → H+ [cytosol] + SCH 488128 [cytosol]. Glucuronate transport in via proton symport SCH 488128, periplasmatic, no gene assigned.
- SCH 57871 Glucuronide [extracellular space] ⇌ SCH 57871 Glucuronide [periplasm]. SCH 57871 Glucuronide diffusion extracellular to periplasm, no gene assigned.

Subsystem: Transport, periplasmatic